A KEGG organism pathway
Organism: Alteromonas sp. OM2203 (Prokaryotes > Bacteria > other Gammaproteobacteria > Alteromonas)
The steps and any description are KEGG's general ones. This genome's genes are matched to them by orthology.
Only part of this genome's gene assignments is listed here.

Genes
  nudC (ACM0P2_18365): NAD+ diphosphatase [K03426; EC 3.6.1.22]
  ACM0P2_12240: catalase [K03781; EC 1.11.1.6]
  sodB (ACM0P2_05940): superoxide dismutase, Fe-Mn family [K04564; EC 1.15.1.1]
  sodC (ACM0P2_15060): superoxide dismutase, Cu-Zn family [K04565; EC 1.15.1.1]

The pathway described above: Peroxisome - Alteromonas sp. OM2203
KEGG pathway altz04146
Class: Cellular Processes > Transport and catabolism
